Unassigned in Salmonella enterica subsp enterica serovar Agona str SH08SF124
Subsystem of AGORA2 Salmonella enterica subsp enterica serovar Agona str SH08SF124, a genome-scale metabolic model of Salmonella enterica subsp enterica serovar Agona str SH08SF124, version 2.01. It holds 6 reactions and 21 genes.

1. Oxaloacetate Decarboxylase, EC 1.1.1.38, 1.1.1.40, 4.1.1.-, 4.1.1.3
   proton + Oxaloacetate => Carbon dioxide + Pyruvate  (cytosol)
   Genes: (F514_RS25980 or F514_RS47595 or F514_RS31675) or (F514_RS25975 or F514_RS31680 or F514_RS47590) or (F514_RS43310 or WP_001747807.1 or F514_RS47585 or F514_RS25620)

2. Propanoate:CoA ligase (AMP-forming) irreversible
   ATP + proton + Propionate => Propinol adenylate + Diphosphate  (cytosol)
   Genes: WP_000083877.1 or F514_RS27220

3. Propinol Adenylate:Coa Ligase (AMP-Forming) Ec:6.2.1.17 Ec:6.2.1.1
   Propinol adenylate + Coenzyme A <=> AMP + proton + Propanoyl-CoA  (cytosol)
   Genes: F514_RS27220 or WP_000083877.1

4. ATP:(R)-Glycerate 3-Phosphotransferase Ec:2.7.1.31
   ATP + D-glycerate => 3-Phospho-D-glycerate + ADP + proton  (cytosol)
   Genes: (WP_000706369.1 or WP_000706487.1 or F514_RS38755 or F514_RS29880 or WP_000706331.1 or F514_RS45310) or (F514_RS30160 or F514_RS33880)

5. Isocitrate:NADP+ Oxidoreductase (Decarboxylating) Ec:1.1.1.42
   Isocitrate + Nicotinamide adenine dinucleotide phosphate <=> oxalatosuccinate(3-) + proton + Nicotinamide adenine dinucleotide phosphate - reduced  (cytosol)
   Genes: F514_RS32850

6. Oxalosuccinate:NADP+ Oxidoreductase (Decarboxylating) Ec:1.1.1.42
   oxalatosuccinate(3-) + proton => 2-Oxoglutarate + Carbon dioxide  (cytosol)
   Genes: F514_RS32850

Genes: F514_RS25980, F514_RS47595, F514_RS31675, F514_RS25975, F514_RS31680, F514_RS47590, F514_RS43310, WP_001747807.1, F514_RS47585, F514_RS25620, F514_RS32850, F514_RS27220, WP_000083877.1, WP_000706369.1, WP_000706487.1, F514_RS38755, F514_RS29880, WP_000706331.1, F514_RS45310, F514_RS30160, F514_RS33880